filtered-Reactions.tbl (DriesClose/Validation-PaRMMoSaHN): colupulone and cohumulone biosynthesis
Organism: an organism or community that the file does not name
3 reactions.

1. Acetate:CoA ligase (AMP-forming), EC 6.2.1.1
   ATP + CoA + Acetate → H+ + AMP + PPi + Acetyl-CoA  (cytosol)
   KEGG R00235; MetaNetX MNXR95413

2. ATP:acetate adenylyltransferase, EC 6.2.1.1
   ATP + Acetate → PPi + Acetyl adenylate  (cytosol)
   KEGG R00316; MetaNetX MNXR105307

3. acetyl adenylate:CoA acetyltransferase, EC 6.2.1.1
   CoA + Acetyl adenylate → H+ + AMP + Acetyl-CoA  (cytosol)
   KEGG R00236; MetaNetX MNXR105304